A KEGG organism pathway
Organism: Ligilactobacillus salivarius UCC118 (Prokaryotes > Bacteria > Bacilli > Ligilactobacillus)
The steps and any description are KEGG's general ones. This genome's genes are matched to them by orthology.

Reaction sequence 1
(1) Pyruvate + Thiamin diphosphate => 2-(alpha-Hydroxyethyl)thiamine diphosphate. Pyruvate + Thiamin diphosphate <=> 2-(alpha-Hydroxyethyl)thiamine diphosphate + CO2 (R00014, EC 1.2.4.1). Catalysed by pyruvate dehydrogenase E1 component subunit alpha: acoA (LSL_0153); pyruvate dehydrogenase E1 component subunit beta: acoB (LSL_0154).
(2) 2-(alpha-Hydroxyethyl)thiamine diphosphate + Enzyme N6-(lipoyl)lysine <=> [Dihydrolipoyllysine-residue acetyltransferase] S-acetyldihydrolipoyllysine + Thiamin diphosphate (R03270, EC 1.2.4.1). Catalysed by pyruvate dehydrogenase E1 component subunit alpha: acoA; pyruvate dehydrogenase E1 component subunit beta: acoB.
(3) [Dihydrolipoyllysine-residue acetyltransferase] S-acetyldihydrolipoyllysine <=> Acetyl-CoA + Enzyme N6-(dihydrolipoyl)lysine. Acetyl-CoA + Enzyme N6-(dihydrolipoyl)lysine <=> CoA + [Dihydrolipoyllysine-residue acetyltransferase] S-acetyldihydrolipoyllysine (R02569, EC 2.3.1.12). Catalysed by pyruvate dehydrogenase E2 component (dihydrolipoyllysine-residue acetyltransferase): aceF (LSL_0155).
Alternative to steps 1-3: Pyruvate => Acetyl-CoA. Pyruvate + CoA + NAD+ <=> Acetyl-CoA + CO2 + NADH + H+ (R00209, EC 1.2.1.104). Catalysed by pyruvate dehydrogenase E1 component subunit alpha: acoA; pyruvate dehydrogenase E1 component subunit beta: acoB; dihydrolipoyl dehydrogenase: lpd (LSL_0156); pyruvate dehydrogenase E2 component (dihydrolipoyllysine-residue acetyltransferase): aceF.
(4) Enzyme N6-(dihydrolipoyl)lysine <=> Enzyme N6-(lipoyl)lysine. Enzyme N6-(dihydrolipoyl)lysine + NAD+ <=> Enzyme N6-(lipoyl)lysine + NADH + H+ (R07618, EC 1.8.1.4). Catalysed by dihydrolipoyl dehydrogenase: lpd.

Further reactions
Fumarate <=> (S)-Malate. (S)-Malate <=> Fumarate + H2O (R01082, EC 4.2.1.2). Catalysed by fumarate hydratase, class II: fumC (LSL_1327).
Oxaloacetate => Phosphoenolpyruvate. ATP + Oxaloacetate <=> ADP + Phosphoenolpyruvate + CO2 (R00341, EC 4.1.1.49). Catalysed by phosphoenolpyruvate carboxykinase (ATP): pckA (LSL_0395).
Pyruvate => Oxaloacetate. ATP + Pyruvate + HCO3- <=> ADP + Orthophosphate + Oxaloacetate (R00344, EC 6.4.1.1). Catalysed by pyruvate carboxylase: pycA (LSL_0658).

Name of this pathway: Citrate cycle (TCA cycle) - Ligilactobacillus salivarius UCC118
KEGG pathway lsl00020
Class: Metabolism > Carbohydrate metabolism

Modules complete in this genome
Gluconeogenesis, oxaloacetate => fructose-6P (M00003)
Pyruvate oxidation, pyruvate => acetyl-CoA (M00307)
